L-arginine biosynthesis IV (archaebacteria) in an organism or community that the file does not name
Subsystem of B_producta (DriesClose/Validation-PaRMMoSaHN), a genome-scale metabolic model of an organism or community that the file does not name. It holds 5 reactions and 7 genes.

1. hydrogen-carbonate:L-glutamine amido-ligase (ADP-forming, carbamate-phosphorylating), EC 6.3.5.5, 2.7.2.9
   H2O + 2 ATP + L-Glutamine + H2CO3 → Phosphate + 2 H+ + 2 ADP + L-Glutamate + Carbamoylphosphate  (cytosol)
   Genes: OCPOBL_02035 and (OCPOBL_02040 or OCPOBL_04465)

2. Carbamoyl-phosphate:L-ornithine carbamoyltransferase, EC 2.1.3.3
   Carbamoylphosphate + Ornithine → Phosphate + H+ + Citrulline  (cytosol)
   Genes: OCPOBL_20435

3. L-Citrulline:L-aspartate ligase (AMP-forming), EC 6.3.4.5
   ATP + L-Aspartate + Citrulline → PPi + 2 H+ + AMP + L-Argininosuccinate  (cytosol)
   Genes: OCPOBL_27400

4. 2-(Nomega-L-arginino)succinate arginine-lyase (fumarate-forming), EC 4.3.2.1
   L-Argininosuccinate ⇌ Fumarate + L-Arginine  (cytosol)
   Genes: OCPOBL_04220 or OCPOBL_28185

5. rxn07456, EC 6.3.5.5, 2.7.2.9
   NH3 + 2 ATP + H2CO3 → Phosphate + 2 H+ + 2 ADP + Carbamoylphosphate  (cytosol)
   Genes: OCPOBL_02035 and (OCPOBL_02040 or OCPOBL_04465)

Genes: OCPOBL_02035, OCPOBL_02040, OCPOBL_04465, OCPOBL_04220, OCPOBL_28185, OCPOBL_20435, OCPOBL_27400